1382926.3 (emmamglass/PATHGENN): genome-scale metabolic model of Helicobacter pylori oki828
File 1382926.3.sbml in the GitHub repository emmamglass/PATHGENN.

The model has 777 reactions, 869 metabolites and 454 genes. Metabolites by compartment: cytosol 816, extracellular 53.
The model file names no subsystems; reactions are grouped by the subsystem or pathway that their identifiers have in BiGG, VMH, KEGG or MetaCyc, so a group may be only a fragment of its pathway.

Subsystems (reactions, genes):
- Reactions with no subsystem: 78, 61
- Purine metabolism: 54, 40
- Exchange and demand reactions: 54, 0
- Transport: 46, 0
- Pyrimidine metabolism: 41, 33
- Fatty acid biosynthesis: 39, 11
- Lipopolysaccharide biosynthesis: 19, 18
- Arginine and proline metabolism: 18, 15
- Cysteine and methionine metabolism: 18, 24
- Phenylalanine, tyrosine and tryptophan biosynthesis: 18, 21
- Ubiquinone and other terpenoid-quinone biosynthesis: 18, 12
- Glycine, serine and threonine metabolism: 17, 17
- Folate biosynthesis: 16, 14
- Amino sugar and nucleotide sugar metabolism: 16, 12
- Glycolysis / Gluconeogenesis: 16, 20
- Glycerophospholipid metabolism: 15, 10
- Pentose phosphate pathway: 14, 14
- Porphyrin and chlorophyll metabolism: 14, 15
- Alanine, aspartate and glutamate metabolism: 14, 14
- Terpenoid backbone biosynthesis: 10, 9
- Lysine biosynthesis: 10, 12
- Pantothenate and CoA biosynthesis: 10, 7
- Thiamine metabolism: 10, 9
- Nicotinate and nicotinamide metabolism: 10, 11
- Glutathione metabolism: 9, 5
- Riboflavin metabolism: 8, 6
- Citrate cycle (TCA cycle): 7, 8
- Fructose and mannose metabolism: 7, 7
- Valine, leucine and isoleucine biosynthesis: 7, 1
- Valine, leucine and isoleucine degradation: 7, 2
- Glyoxylate and dicarboxylate metabolism: 6, 11
- Selenocompound metabolism: 6, 13
- Phenylalanine metabolism: 6, 6
- Biotin metabolism: 6, 5
- Propanoate metabolism: 6, 8
- Pyruvate metabolism: 6, 6
- Peptidoglycan biosynthesis: 6, 8
- Methane metabolism: 5, 5
- Drug metabolism - other enzymes: 4, 4
- Starch and sucrose metabolism: 4, 3
- Aminobenzoate degradation: 4, 5
- Glycerolipid metabolism: 4, 4
- Nitrogen metabolism: 4, 6
- One carbon pool by folate: 4, 4
- Vitamin B6 metabolism: 4, 4
- Ether lipid metabolism: 3, 2
- D-Glutamine and D-glutamate metabolism: 3, 4
- Drug metabolism - cytochrome P450: 3, 1
- Nitrotoluene degradation: 3, 2
- Monoterpenoid biosynthesis: 3, 1
- Sulfur metabolism: 3, 2
- Taurine and hypotaurine metabolism: 3, 3
- Streptomycin biosynthesis: 2, 2
- beta-Alanine metabolism: 2, 3
- Tryptophan metabolism: 2, 4
- molybdenum cofactor biosynthesis: 2, 4
- Phenylpropanoid biosynthesis: 2, 1
- Chloroalkane and chloroalkene degradation: 2, 2
- Naphthalene degradation: 2, 1
- Fatty Acid Degradation: 2, 2
- Aminoacyl-tRNA biosynthesis: 2, 3
- D-Alanine metabolism: 2, 2
- Cyanoamino acid metabolism: 2, 3
- Carbon fixation in photosynthetic organisms: 2, 2
- archaetidylserine and archaetidylethanolamine biosynthesis: 2, 0
- superpathway of seleno-compound metabolism: 1, 1
- Synthesis and degradation of ketone bodies: 1, 3
- Glycosphingolipid biosynthesis - ganglio series: 1, 1
- Inositol phosphate metabolism: 1, 1
- Styrene degradation: 1, 2
- Biosynthesis of unsaturated fatty acids: 1, 2
- Sphingolipid metabolism: 1, 1
- Steroid hormone biosynthesis: 1, 1
- S-methyl-5'-thioadenosine degradation III: 1, 1
- Galactose metabolism: 1, 1
- Metabolism of xenobiotics by cytochrome P450: 1, 1
- Tyrosine metabolism: 1, 1
- Retinol metabolism: 1, 1
- trehalose degradation I (low osmolarity): 1, 1
- cyanate degradation: 1, 4
- Limonene and pinene degradation: 1, 1
- Kdo transfer to lipid IVA III (Chlamydia): 1, 3
- benzoyl-CoA degradation I (aerobic): 1, 1
- superpathway of (Kdo)2-lipid A biosynthesis: 1, 1
- Benzoate degradation: 1, 1
- Xylene degradation: 1, 1
- Biosynthesis of ansamycins: 1, 1
- enterobacterial common antigen biosynthesis: 1, 1
- Pentose and glucuronate interconversions: 1, 1
- base-degraded thiamine salvage: 1, 1
- beta-alanine biosynthesis II: 1, 1
- Fatty acid elongation: 1, 1
- nitrate reduction I (denitrification): 1, 0
- oxalate degradation I: 1, 0
- nitrite-dependent anaerobic methane oxidation: 1, 0
- nitrogen fixation II (flavodoxin): 1, 0
- nitrogen fixation I (ferredoxin): 1, 0
- L-lysine biosynthesis I: 1, 0
- iron reduction and absorption: 1, 0
- L-methionine biosynthesis IV (archaea): 1, 0

Biomass reaction Biomass Reaction: 0.4 Protein biosynthesis + 0.15 RNA transcription + 0.05 DNA replication + 0.05 Lipid + 0.2 Cofactor Pool + 20 H2O + 20 ATP => Biomass + 20 ADP + 20 Phosphate